GCF_001421785 (apachecolab/GEM-Generation-Pipeline), a genome-scale metabolic model of an organism or community that the file does not name: subsystems with one or two reactions
The model file names no subsystems; reactions are grouped by the subsystem or pathway that their identifiers have in BiGG, VMH, KEGG or MetaCyc, so a group may be only a fragment of its pathway.

- 2-Dehydropantoate <-> 3-Methyl-2-oxobutanoate + Formaldehyde in the cytosol. 2-dehydropantoate formaldehyde-lyase (3-methyl-2-oxobutanoate-forming) (EC 2.1.2.11, 4.1.2.12), encoded by WP_056423641.1.
Subsystem: Pantothenate and CoA biosynthesis

- Coenzyme A + 3-Oxoadipyl-CoA -> Acetyl-CoA + Succinyl-CoA in the cytosol. 3-oxoadipyl-CoA thiolase (EC 2.3.1.16, 2.3.1.174), encoded by WP_056423340.1.
Subsystem: Benzoate degradation

- 5-Dehydro-4-deoxy-D-glucarate + H+ -> 2 5 Dioxopentanoate + CO2 + H2O in the cytosol. 5 dehydro 4 deoxyglucarate dehydratase   decarboxylating, encoded by WP_056425052.1.
- 2 5 Dioxopentanoate + H2O + Nicotinamide adenine dinucleotide phosphate <-> 2-Oxoglutarate + 2 H+ + Nicotinamide adenine dinucleotide phosphate - reduced in the cytosol. Ketoglutarate semialdehyde dehydrogenase, encoded by WP_056425183.1.
Subsystem: Alternate Carbon, Ascorbate and Aldarate Metabolism

- H+ + Pyruvate + Thiamine diphosphate -> CO2 + Hydroxy ethyl Thiamin diphosphate in the cytosol. Acetolactate synthase (EC 2.2.1.6), encoded by WP_235523964.1.
- ATP + D-Ribulose -> ADP + D-Ribulose 5-phosphate + H+ in the cytosol. D-ribulokinase (reversible), no gene assigned.
Subsystem: Energy Production and Conversion

- 2-(alpha-Hydroxyethyl)thiamine diphosphate + Pyruvate -> (S)-2-Acetolactate + Thiamine diphosphate in the cytosol. Acetolactate synthase (step 2), encoded by WP_056425702.1 or WP_056427015.1.
Subsystem: Amino acid metabolism: Valine, Leucine and Isoleucine biosynthesis

- R Acetoin + Coenzyme A + Nicotinamide adenine dinucleotide -> Acetaldehyde + Acetyl-CoA + H+ + Nicotinamide adenine dinucleotide - reduced in the cytosol. Acetoin dehydrogenase, encoded by WP_056425301.1 or WP_056427868.1.
Subsystem: Alternate Carbon, Butanediol Metabolism

- Acetyl phosphate + H2O -> Acetate + H+ + Phosphate in the cytosol. Acylphosphatase (2) (EC 3.6.1.7), encoded by WP_200911496.1.
Subsystem: Pyruvate Met

- ATP + H+ + Selenate -> Adenylylselenate + Diphosphate in the cytosol. Selenate adenylyltransferase (EC 2.7.7.4), encoded by WP_056423755.1 or (WP_056423755.1 and WP_056423757.1).
- Adenylylselenate + ATP -> 3'-Phosphoadenylylselenate + ADP + H+ in the cytosol. Adenylyl-selenate kinase (EC 2.7.1.25), encoded by WP_056423755.1 and WP_056423757.1.
Subsystem: Selenoamino acid metabolism

- DGDP + H+ + Phosphoenolpyruvate -> DGTP + Pyruvate in the cytosol. DGTP:pyruvate 2-O-phosphotransferase, cytosol (EC 2.7.1.40), encoded by WP_056422454.1.
- ATP + Deoxyguanosine -> ADP + DGMP + H+ in the cytosol. Deoxyguanosine kinase (EC 2.7.1.113, 2.7.1.145, 2.7.1.74), encoded by WP_056422256.1.
Subsystem: Purine metabolism

- 5-amino-1-(5-phospho-D-ribosyl)imidazole + H2O -> 4-Amino-5-hydroxymethyl-2-methylpyrimidine + Glycolaldehyde + 0.5 O2 + Phosphate in the cytosol. 4 amino 5 hydroxymethyl 2 methylpyrimidine synthetase, encoded by WP_056421802.1 or WP_056426946.1.
Subsystem: Coenzymes and prosthetic groups

- 5-amino-1-(5-phospho-D-ribosyl)imidazole + ATP + CO2 + H2O -> 5-amino-1-(5-phospho-D-ribosyl)imidazole-4-carboxylate + ADP + 2 H+ + Phosphate in the cytosol. Phosphoribosylaminoimidazole carboxylase  ATP dependent, encoded by WP_056422048.1 or (WP_056422046.1 and WP_056422048.1).
- ATP + Glycine + 5-Phospho-beta-D-ribosylamine <-> ADP + N1-(5-Phospho-D-ribosyl)glycinamide + H+ + Phosphate in the cytosol. Phosphoribosylamine---glycine ligase (EC 6.3.4.13), encoded by WP_056422028.1.
Subsystem: Purine metabolism (De novo)

- Dihydrolipoamide + Nicotinamide adenine dinucleotide -> H+ + Lipoamide + Nicotinamide adenine dinucleotide - reduced in the cytosol. Pyruvate dehydrogenase (dihydrolipoamide dehydrogenase) reversible (EC 1.8.1.4), encoded by WP_056423563.1 or WP_056426108.1.
- 2-Oxoglutarate + H+ + Lipoamide <-> CO2 + S Succinyldihydrolipoamide in the cytosol. Oxoglutarate dehydrogenase (lipoamide) (EC 1.2.4.2), encoded by WP_082441799.1.
Subsystem: TCA cycle

- D-Glyceraldehyde + H+ + Nicotinamide adenine dinucleotide phosphate - reduced <-> Glycerol + Nicotinamide adenine dinucleotide phosphate in the cytosol. Alcohol dehydrogenase  glycerol  NADP (EC 1.1.1.2, 1.1.1.21, 1.1.1.372, 1.1.1.72), encoded by WP_056426547.1.
Subsystem: Glycerolipid metabolism

- 2-Demethylmenaquinone 8 + S-Adenosyl-L-methionine + H+ -> S-Adenosyl-L-homocysteine + Menaquinol 8 in the cytosol. S-adenosylmethione:2-demthylmenaquinone methyltransferase (menaquinone 8), encoded by WP_056428742.1.
Subsystem: Ubiquinone Biosynthesis

- Chorismate + Ammonium -> Anthranilate + H2O + H+ + Pyruvate in the cytosol. Anthranilate synthase 2 (EC 4.1.3.27), encoded by WP_056425577.1 or (WP_056425397.1 and WP_056425577.1).
- L-Phenylalanine <-> D-phenylalanine + 2 H+ in the cytosol. Phenylalanine racemase, no gene assigned.
Subsystem: Phenylalanine, tyrosine and tryptophan biosynthesis

- Beta-Alanine + Pyruvate <-> L-Alanine + Malonate semialdehyde in the cytosol. B alanine pyruvate aminotransferase (EC 2.6.1.18), no gene assigned.
Subsystem: beta-Alanine metabolism

- ATP + H+ + Pantetheine 4'-phosphate -> Dephospho-CoA + Diphosphate in the cytosol. ATP:pantetheine-4'-phosphate adenylyltransferase (EC 2.7.7.3), encoded by WP_056423213.1.
Subsystem: Cofactor and Prosthetic Group Biosynthesis, Pantothenate and CoA Biosynthesis

- Adenosine 5'-phosphosulfate + Reduced thioredoxin -> AMP + 2 H+ + Sulfite + Oxidized thioredoxin in the cytosol. Adenosine 5'-phosphosulfate reductase; (EC 1.8.4.10), encoded by WP_056425277.1 or WP_056425489.1 or WP_235523946.1 or WP_235523949.1.
Subsystem: Sulfur metabolism

- L-Arginine [extracellular space] + ATP [cytosol] + H2O [cytosol] -> ADP [cytosol] + L-Arginine [cytosol] + H+ [cytosol] + Phosphate [cytosol]. L-arginine transport via ABC system (EC 3.6.3.21), encoded by WP_056421851.1.
Subsystem: ATP-driven transport

- ATP + Benzoate + Coenzyme A + 4 H+ -> AMP + Benzoyl-CoA + Diphosphate in the cytosol. Benzoate CoA ligase (EC 6.2.1.25), no gene assigned.
- Coenzyme A + 4 H+ + O-Succinylbenzoyl-CoA <-> Benzoyl-CoA + Succinyl-CoA in the cytosol. Benzoylsuccinyl-CoA thiolase, no gene assigned.
Subsystem: Aromatic Compound degradation

- Cellobiose + H2O -> 2 D-Glucose in the periplasm. Beta glucosidase  periplasmic, encoded by WP_082441945.1.
Subsystem: Cell Envelope Biosynthesis, Cellulose Metabolism

- 2 Hydrogen peroxide -> 2 H2O + O2 in the cytosol. Catalase (EC 1.11.1.21, 1.11.1.6), encoded by WP_056421649.1 or WP_056421847.1 or WP_056422400.1.
- 2 H+ + 2 Superoxide anion -> Hydrogen peroxide + O2 in the cytosol. Superoxide dismutase (EC 1.15.1.1), encoded by WP_056424072.1 or WP_235524143.1.
Subsystem: ROS Detoxification

- Choline + Nicotinamide adenine dinucleotide -> Betaine aldehyde + H+ + Nicotinamide adenine dinucleotide - reduced in the cytosol. Choline dehydrogenase (EC 1.1.1.1), encoded by WP_056426364.1.
Subsystem: Other Amino Acid Metabolism

- Carbon monoxide + 2 Oxidized ferredoxin + H2O <-> CO2 + 2 Reduced ferredoxin + 2 H+ in the cytosol. MNXR26399, encoded by WP_235523958.1.
Subsystem: Carbon metabolism

- 2 Ferricytochrome c C42H52FeN8O6S2 [cytosol] + Reduced pyrroloquinoline-quinone [periplasm] -> 2 Ferrocytochrome c C42H53FeN8O6S2 [cytosol] + Pyrroloquinoline-quinone [periplasm]. Cytochrome c reductase  pqq dependent, no gene assigned.
- Phenylethyl alcohol + Pyrroloquinoline-quinone + H+ -> Phenylacetaldehyde + Reduced pyrroloquinoline-quinone in the periplasm. PhenylethylalcoholPQQ oxidoreductase, encoded by WP_056423645.1.
Subsystem: Aromatic Compounds Degradation, Phenylacetyl CoA Catabolom

- 4 Hydroxy 2 oxoglutarate <-> Glyoxylate + Pyruvate in the cytosol. 2-dehydro-3-deoxy-phosphogluconate aldolase (EC 4.1.3.16, 4.1.3.42), no gene assigned.
- (R)-3-Hydroxybutyryl-CoA <-> Crotonoyl-CoA + H2O in the cytosol. (3R)-3-Hydroxybutanoyl-CoA hydro-lyase (EC 4.2.1.55), encoded by WP_056422082.1 or WP_056425702.1 or WP_056427015.1.
Subsystem: Glyoxylate and dicarboxylate metabolism

- 2,3-Dihydroxybenzoate [cytosol] + H+ [cytosol] -> 2,3-dihydroxybenzoate [extracellular space]. DH23t, no gene assigned.
Subsystem: Transport of unknown mechanism

- 2,3-Dihydrodipicolinate + H+ + Nicotinamide adenine dinucleotide - reduced -> Nicotinamide adenine dinucleotide + 2,3,4,5-Tetrahydrodipicolinate in the cytosol. Dihydrodipicolinate reductase (NADH) reversible (EC 1.3.1.26), encoded by WP_056421938.1.
Subsystem: Lysine biosynthesis

- Dihydroneopterin -> 2 Amino 4 hydroxy 6 hydroxymethyl 7 8 dihydropteridine + Glycolaldehyde in the cytosol. Dihydroneopterin aldolase, no gene assigned.
- 2 Amino 4 hydroxy 6 hydroxymethyl 7 8 dihydropteridine + 4-Aminobenzoate -> Dihydropteroate + H2O in the cytosol. Dihydropteroate synthase, encoded by WP_056421868.1.
Subsystem: Folate biosynthesis

- Deamino-NAD+ + H2O -> AMP + 2 H+ + Nicotinate D-ribonucleotide in the cytosol. Deamino-NAD+ nucleotidohydrolase (EC 3.6.1.22, 3.6.1.9), encoded by WP_056426239.1.
- ATP + Deamino-NAD+ + L-Glutamine + H2O -> AMP + L-Glutamate + H+ + Nicotinamide adenine dinucleotide + Diphosphate in the cytosol. Nicotinate-mononucleotide adenylyltransferase (EC 6.3.5.1), encoded by WP_056425086.1.
Subsystem: NAD Metabolism

- Formate + Nicotinamide adenine dinucleotide -> CO2 + Nicotinamide adenine dinucleotide - reduced in the cytosol. Formate dehydrogenase (EC 1.2.1.2), encoded by WP_056424133.1 or WP_056424150.1 or WP_235524053.1.
Subsystem: Methane metabolism

- Farnesyl diphosphate + Isopentenyl diphosphate -> Geranylgeranyl diphosphate + Diphosphate in the cytosol. Farnesyltranstransferase (EC 2.5.1.29), encoded by WP_056423216.1.
Subsystem: Cholesterol metabolism

- D-Gluconate [periplasm] + Ubiquinone-8 [cytosol] <-> 2-Dehydro-D-gluconate [periplasm] + Ubiquinol-8 [cytosol]. Gluconate 2 dehydrogenase  periplasm, encoded by WP_200911541.1.
Subsystem: Glycolysis

- Beta D-Galactose -> D-Galactose in the cytosol. Aldose 1-epimerase (galactose) (EC 5.1.3.3), encoded by WP_056423387.1 or WP_056428637.1.
- H2O + Raffinose -> D-Galactose + Sucrose in the cytosol. Raffinose galactohydrolase (EC 3.2.1.22), encoded by WP_082441953.1.
Subsystem: Galactose metabolism

- S Aminomethyldihydrolipoylprotein CH6NS2X + 5,6,7,8-Tetrahydrofolate -> Dihydrolipolprotein H2S2X + 5,10-Methylenetetrahydrofolate + Ammonium in the cytosol. Glycine cleavage complex (EC 2.1.2.10), encoded by WP_056422191.1.
Subsystem: One carbon pool by folate

- Geranylgeranyl diphosphate + Isopentenyl diphosphate -> All trans Pentaprenyl diphosphate + Diphosphate in the cytosol. Geranylgeranyltranstransferase (EC 2.5.1.81), no gene assigned.
- Isopentenyl diphosphate + All trans Pentaprenyl diphosphate -> All trans Hexaprenyl diphosphate + Diphosphate in the cytosol. Trans pentaprenyltranstransferase (EC 2.5.1.-), no gene assigned.
Subsystem: Terpenoid backbone biosynthesis

- D-Glucarate [extracellular space] + H+ [extracellular space] -> D-Glucarate [cytosol] + H+ [cytosol]. D-glucarate transport via proton symport, reversible, encoded by WP_056425043.1.
Subsystem: Putative Transporters

- Beta-1,3/1,4-glucan (Barley, n=4, Glc beta1->3,4 Glc) + 3 H2O -> 4 D-Glucose in the cytosol. Glucan hydrolysis by beta-1,4- and beta-1,3 glucosidase, encoded by WP_056427644.1 or WP_056427874.1.
- Beta-1,3/1,4-glucan (Barley, n=6, Glc beta1->3,4 Glc) + 5 H2O -> 6 D-Glucose in the cytosol. Glucan hydrolysis by beta-1,4- and beta-1,3 glucosidase, encoded by WP_056427644.1 or WP_056427874.1.
Subsystem: Glucan Metabolism

- Glyoxylate + H+ + Nicotinamide adenine dinucleotide - reduced + Ammonium -> Glycine + H2O + Nicotinamide adenine dinucleotide in the cytosol. Gylcine dehydrogenase (deamidating), encoded by WP_056425564.1.
Subsystem: Photorespiration/Glyoxylate Degredation

- ATP + Glycerol -> ADP + Glycerol 3-phosphate + H+ in the cytosol. Glycerol kinase (reversible), encoded by WP_056424333.1.
Subsystem: Lipid Metabolism

- 2 Reduced glutathione + Hydrogen peroxide -> Oxidized glutathione + 2 H2O in the cytosol. Glutathione peridoxase (EC 1.11.1.9), encoded by WP_056424946.1.
Subsystem: Glutathione metabolism

- GTP + 3 H2O -> 2 5 Diamino 6 hydroxy 4 5 phosphoribosylamino pyrimidine + Formate + 2 H+ + Diphosphate in the cytosol. GTP cyclohydrolase II, encoded by WP_056421672.1.
Subsystem: Riboflavin metabolism

- (3S)-3-Hydroxyadipyl-CoA -> Hydrogen + 3-Oxoadipyl-CoA in the cytosol. 3-hydroxyadipyl-CoA dehydrogenase, encoded by WP_056426915.1.
Subsystem: Phenylacetyl-CoA pathway

- All trans Hexaprenyl diphosphate + Isopentenyl diphosphate -> All-trans-Heptaprenyl diphosphate + Diphosphate in the cytosol. Trans-hexaprenyltranstransferase (EC 2.5.1.-), no gene assigned.
Subsystem: Teichoic acid biosynthesis

- 4-Hydroxy-2-oxohexanoic acid -> Propanal + Pyruvate in the cytosol. 4-hydroxy-2-oxopentanoate aldolase(p-xylene) (EC 4.1.2.n4, 4.1.3.39, 4.1.3.43), no gene assigned.
Subsystem: Aromatic Compounds Degradation, Toluene Pathway

- Acetyl-CoA + 20 H+ + 7 Malonyl CoA + 14 Nicotinamide adenine dinucleotide phosphate - reduced -> 7 CO2 + 8 Coenzyme A + 6 H2O + Hexadecanoate (n-C16:0) + 14 Nicotinamide adenine dinucleotide phosphate in the cytosol. B-ketoacyl synthetase (palmitate, n-C16:0) (EC 2.3.1.41, 2.3.1.85), encoded by WP_056422366.1 or (WP_056421604.1 and WP_056422366.1).
Subsystem: Fatty acid elongation

- 2-Oxoglutarate + L-Lysine <-> L 2 Aminoadipate 6 semialdehyde + L-Glutamate in the cytosol. R00457, no gene assigned.
Subsystem: L-alpha-aminoadipic acid (L-AAA) biosynthesis

- H2O + Laminaribiose -> 2 D-Glucose in the cytosol. Laminaribiase, encoded by WP_056427644.1.
Subsystem: Laminarine Metabolism

- D-Mannose <-> D-Glucose in the cytosol. Manose epimerase, no gene assigned.
Subsystem: Alternate Carbon

- D-Glucose 6-phosphate <-> 1D-myo-Inositol 3-phosphate in the cytosol. 1D-myo-inositol-3-phosphate lyase (isomerizing) (EC 5.5.1.4), no gene assigned.
- H2O + 1D-myo-Inositol 3-phosphate -> Myo-Inositol + Phosphate in the cytosol. 1D-myo-Inositol 3-phosphate phosphohydrolase (EC 3.1.3.25), encoded by WP_056423760.1.
Subsystem: Inositol phosphate metabolism

- H+ + Ammonia <-> Ammonium in the cytosol. Ammomnium proton dissociation, spontaneous (no gene).
Subsystem: Other

- Nitrate [extracellular space] <-> Nitrate [cytosol]. Nitrate transport, extracellular, encoded by WP_082441937.1.
Subsystem: NO3 transport

- ATP + H2O -> ADP + H+ + Phosphate in the cytosol. Nucleoside-triphosphatase (ATP) (EC 3.6.1.15, 3.6.1.3, 3.6.1.5, 3.6.1.8, 3.6.3.1, 3.6.3.10, 3.6.3.11, 3.6.3.12, 3.6.3.14, 3.6.3.15, 3.6.3.16, 3.6.3.17, 3.6.3.18, 3.6.3.19, 3.6.3.2, 3.6.3.20, 3.6.3.21, 3.6.3.22, 3.6.3.23, 3.6.3.24, 3.6.3.25, 3.6.3.26, 3.6.3.27, 3.6.3.28, 3.6.3.29, 3.6.3.3, 3.6.3.30, 3.6.3.31, 3.6.3.32, 3.6.3.33, 3.6.3.34, 3.6.3.35, 3.6.3.36, 3.6.3.37, 3.6.3.38, 3.6.3.39, 3.6.3.4, 3.6.3.40, 3.6.3.41, 3.6.3.42, 3.6.3.43, 3.6.3.44, 3.6.3.46, 3.6.3.47, 3.6.3.48, 3.6.3.49, 3.6.3.5, 3.6.3.50, 3.6.3.51, 3.6.3.52, 3.6.3.53, 3.6.3.54, 3.6.3.6, 3.6.3.7, 3.6.3.8, 3.6.3.9, 3.6.4.1, 3.6.4.10, 3.6.4.11, 3.6.4.12, 3.6.4.13, 3.6.4.2, 3.6.4.3, 3.6.4.4, 3.6.4.5, 3.6.4.6, 3.6.4.7, 3.6.4.8, 3.6.4.9), encoded by WP_056426220.1.
- ATP + H2O -> ADP + H+ + Phosphate in the cytosol. ATP maintenance requirement (EC 3.6.1.15, 3.6.1.3, 3.6.1.5), no gene assigned.
Subsystem: Biomass and maintenance functions

- 2 H+ [cytosol] + Menaquinol 7 [cytosol] + Nitrate [cytosol] -> H2O [cytosol] + 2 H+ [extracellular space] + Menaquinone 7 [cytosol] + Nitrite [cytosol]. Nitrate reductase, no gene assigned.
Subsystem: Membrane bioenergetics

- 2 Oxoadipate + Coenzyme A + Nicotinamide adenine dinucleotide -> CO2 + Glutaryl-CoA mitochondria + Nicotinamide adenine dinucleotide - reduced in the cytosol. ODH2E, encoded by WP_082441799.1.
Subsystem: Tryptophan metabolism

- (S)-3-Methyl-2-oxopentanoate + Coenzyme A + 4 H+ + Nicotinamide adenine dinucleotide -> CO2 + 2-methylbutanoyl-CoA + Nicotinamide adenine dinucleotide - reduced in the cytosol. OIVD2E, no gene assigned.
Subsystem: Stickland Reaction

- All-trans-Heptaprenyl diphosphate + Isopentenyl diphosphate -> All-trans-Octaprenyl diphosphate + Diphosphate in the cytosol. R05611, no gene assigned.
Subsystem: Ubiquinone and other terpenoid-quinone biosynthesis

- Ornithine -> D-Ornithine in the cytosol. ORNR, no gene assigned.
Subsystem: D-Arginine and D-ornithine metabolism

- Dihydrosirohydrochlorin + Nicotinamide adenine dinucleotide phosphate -> H+ + Nicotinamide adenine dinucleotide phosphate - reduced + Sirohydrochlorin in the cytosol. PC2DHG, encoded by WP_056425266.1.
Subsystem: Porphyrin and chlorophyll metabolism

- O2 + L-Phenylalanine + Tetrahydromonapterin -> Dihydromonapterin + H2O + L-Tyrosine in the cytosol. L Phenylalanine tetrahydrobiopterinoxygen oxidoreductase  Tetrahydromonapterin, encoded by WP_056423129.1.
Subsystem: Aromatic Compounds Degradation, Homogentisate pathway

- ATP + N2-Formyl-N1-(5-phospho-D-ribosyl)glycinamide + L-Glutamine + H2O -> ADP + 2-(Formamido)-N1-(5-phospho-D-ribosyl)acetamidine + L-Glutamate + 2 H+ + Phosphate in the cytosol. Phosphoribosylformylglycinamidine synthase (EC 6.3.5.3), encoded by (WP_056425286.1 and WP_056426756.1) or (WP_056425283.1 and WP_056425286.1 and WP_056426756.1).
- 2 H2O + O2 + Urate -> Allantoin + CO2 + Hydrogen peroxide in the cytosol. Uricase (EC 1.7.3.3), no gene assigned.
Subsystem: Nucleotides and nucleic acids

- 2-Oxoglutarate + O2 + L-Proline -> Trans 4 Hydroxy L proline + CO2 + Succinate in the cytosol. Prolyl 4-hydroxylase (EC 1.14.11.2), encoded by WP_056425178.1.
Subsystem: Amino acid metabolism: Proline and Arginine metabolism

- Alpha-D-Ribose 5-phosphate + Uracil -> H2O + Pseudouridine 5 phosphate in the cytosol. Pseudouridylate synthase, encoded by WP_056424029.1.
Subsystem: Translation

- 2 Hydrogen peroxide + Pyridoxamine -> 2 H2O + Ammonium + 0.5 O2 + Pyridoxal in the cytosol. Pyridoxal oxidase (EC 1.4.3.5), encoded by WP_056426614.1.
Subsystem: Pyridoxine Metabolism

- D-Fructose 6-phosphate + UDPglucose -> H+ + Sucrose 6-phosphate + UDP in the cytosol. Sucrose phosphate synthase (EC 2.4.1.14), encoded by WP_235523977.1.
Subsystem: Glycogen and sucrose metabolism

- H+ + Nicotinamide adenine dinucleotide phosphate - reduced + Succinyl-CoA <-> Coenzyme A + Nicotinamide adenine dinucleotide phosphate + Succinic semialdehyde in the cytosol. Succinyl-coA reductase (NADPH) (EC 1.2.1.76), no gene assigned.
Subsystem: Oxidoreduction of electron transfer metabolites

- UDP-N-acetyl-D-glucosamine <-> UDP-N-acetyl-D-galactosamine in the cytosol. UDP-N-acetylglucosamine 4-epimerase (EC 5.1.3.2, 5.1.3.7), no gene assigned.
Subsystem: Aminosugar metabolism

- N-Acetyl-D-glucosamine 1-phosphate + UTP + H+ -> Diphosphate + UDP-N-acetyl-D-glucosamine in the cytosol. UDP-N-acetylglucosamine diphosphorylase, encoded by WP_056423718.1.
- Phosphoenolpyruvate + UDP-N-acetyl-D-glucosamine -> Phosphate + UDP-N-acetyl-3-O-(1-carboxyvinyl)-D-glucosamine in the cytosol. UDP-N-acetylglucosamine 1-carboxyvinyltransferase, encoded by WP_056422574.1.
Subsystem: Cell Wall/Membrane/Envelope Metabolism

- 2 H2O + Xylotriose <-> 3 D-Xylose in the cytosol. Exo-xylosidase, encoded by WP_056427644.1.
- H2O + Xylobiose <-> 2 D-Xylose in the cytosol. Exo-xylosidase, encoded by WP_056427644.1.
Subsystem: Xylan Metabolism